Cardiolipin Biosynthesis CL(16:0/i-16:0/18:2(9Z,11Z)/i-20:0) (SMP0639403)

Organism: Rattus norvegicus
Category: Metabolite Pathway / Metabolic
Propagated by homology from SMP0208554

Summary
Cardiolipin (CL) is an important component of the inner mitochondrial membrane where it constitutes about 20% of the total lipid composition. It is essential for the optimal function of numerous enzymes that are involved in mitochondrial energy metabolism (Wikipedia). Cardiolipin biosynthesis occurs mainly in the mitochondria, but there also exists an alternative synthesis route for CDP-diacylglycerol that takes place in the endoplasmic reticulum. This second route may supplement this pathway. All membrane-localized enzymes are coloured dark green in the image. First, dihydroxyacetone phosphate (or glycerone phosphate) from glycolysis is used by the cytosolic enzyme glycerol-3-phosphate dehydrogenase [NAD(+)] to synthesize sn-glycerol 3-phosphate. Second, the mitochondrial outer membrane enzyme glycerol-3-phosphate acyltransferase esterifies an acyl-group to the sn-1 position of sn-glycerol 3-phosphate to form 1-acyl-sn-glycerol 3-phosphate (lysophosphatidic acid or LPA). Third, the enzyme 1-acyl-sn-glycerol-3-phosphate acyltransferase converts LPA into phosphatidic acid (PA or 1,2-diacyl-sn-glycerol 3-phosphate) by esterifying an acyl-group to the sn-2 position of the glycerol backbone. PA is then transferred to the inner mitochondrial membrane to continue cardiolipin synthesis. Fourth, magnesium-dependent phosphatidate cytidylyltransferase catalyzes the conversion of PA into CDP-diacylglycerol. Fifth, CDP-diacylglycerol--glycerol-3-phosphate 3-phosphatidyltransferase synthesizes phosphatidylglycerophosphate (PGP). Sixth, phosphatidylglycerophosphatase and protein-tyrosine phosphatase dephosphorylates PGP to form phosphatidylglycerol (PG). Last, cardiolipin synthase catalyzes the synthesis of cardiolipin by transferring a phosphatidyl group from a second CDP-diacylglycerol to PG. It requires a divalent metal cation cofactor.

References
PMID 15057822, PMID 22673903, PMID 15489334, PMID 15632090